One subsystem of Gut microbiome atlas model msp_1490, a genome-scale metabolic model of [Roseburia] sp. CAG:309 (metagenomic species pangenome msp_1490): 4 reactions.
The model file names no subsystems; reactions are grouped by the subsystem or pathway that their identifiers have in BiGG, VMH, KEGG or MetaCyc, so a group may be only a fragment of its pathway.

- NADH + H+ + 2-Oxobutyrate → NAD + 2-Hydroxybutyrate in the cytosol. 2-Hydroxybutyrate:NAD+ oxidoreductase (EC 1.1.1.27), no gene assigned.
- ADP + Propionyl phosphate → ATP + H+ + Propionate in the cytosol. ATP:acetate phosphotransferase (EC 2.7.2.1, 2.7.2.15), no gene assigned.
- NADH + H+ + L-Lactaldehyde → NAD + 1,2-Propanediol in the cytosol. Propane-1,2-diol:NAD+ oxidoreductase (EC 1.1.1.77), no gene assigned.
- CoA + 2-Oxobutyrate + 2 Oxidizedferredoxin ⇌ CO2 + 2 H+ + Propionyl-CoA + 2 Reducedferredoxin in the cytosol. 2-oxobutanoate:ferredoxin 2-oxidoreductase (CoA-propanoylating) (EC 1.2.7.1, 1.2.7.2), no gene assigned.

Subsystem: Propanoate metabolism